Glycolysis/gluconeogenesis in Staphylococcus aureus M1521
Subsystem of AGORA2 Staphylococcus aureus M1521, a genome-scale metabolic model of Staphylococcus aureus M1521, version 2.01. It holds 33 reactions and 33 genes.

1. 6-phospho-beta-glucosidase, EC 3.2.1.86
   H2O + Salicin 6-phosphate → 2-(Hydroxymethyl)phenol + D-Glucose 6-phosphate  (cytosol)
   Genes: UEE_RS16725
   MetaNetX MNXR68225

2. alpha-D-Glucose 6-phosphate ketol-isomerase, EC 5.3.1.9
   D-Glucose 6-phosphate ⇌ beta-D-glucose 6-phosphate  (cytosol)
   Genes: UEE_RS06365
   MetaNetX MNXR69084

3. beta-D-Glucose 6-phosphate ketol-isomerase, EC 5.3.1.9
   beta-D-glucose 6-phosphate ⇌ D-Fructose 6-phosphate  (cytosol)
   Genes: UEE_RS06365
   MetaNetX MNXR82946

4. Phosphofructokinase, EC 2.7.1.11
   ATP + D-Fructose 6-phosphate → ADP + D-Fructose 1,6-bisphosphate + H+  (cytosol)
   Genes: 1158499.3.1289_22.peg
   MetaNetX MNXR102507

5. Fructose-Bisphosphate Aldolase, EC 4.1.2.13
   D-Fructose 1,6-bisphosphate ⇌ Dihydroxyacetone phosphate + Glyceraldehyde 3-phosphate  (cytosol)
   Genes: 1158499.3.1698_5.peg or 1158499.3.2170_4.peg
   Rhea 14732; KEGG R01068; MetaNetX MNXR99459

6. Triose-Phosphate Isomerase, EC 5.3.1.1
   Dihydroxyacetone phosphate ⇌ Glyceraldehyde 3-phosphate  (cytosol)
   Genes: 1158499.3.296_45.peg
   KEGG R01015; MetaNetX MNXR104918

7. Glyceraldehyde-3-Phosphate Dehydrogenase, EC 1.2.1.12, 1.2.1.59
   Glyceraldehyde 3-phosphate + NAD+ + phosphate ⇌ 3-Phospho-D-glyceroyl phosphate + H+ + NADH  (cytosol)
   Rhea 10303; KEGG R01061; MetaNetX MNXR100040

8. Acylphosphatase, EC 3.6.1.7
   3-Phospho-D-glyceroyl phosphate + H2O → 3-Phospho-D-glycerate + H+ + phosphate  (cytosol)
   Genes: UEE_RS08615
   KEGG R01515; MetaNetX MNXR95410

9. Phosphoglycerate Kinase, EC 2.7.2.3
   3-Phospho-D-glycerate + ATP ⇌ 3-Phospho-D-glyceroyl phosphate + ADP  (cytosol)
   Genes: 1158499.3.295_30.peg
   Rhea 14804; KEGG R01512; MetaNetX MNXR102538

10. D-Glyceraldehyde-3-phosphate:NADP+ oxidoreductase(phosphorylating), EC 1.2.1.13, 1.2.1.59
   Glyceraldehyde 3-phosphate + NADP+ + phosphate ⇌ 3-Phospho-D-glyceroyl phosphate + H+ + NADPH  (cytosol)
   Genes: 1158499.3.1278_15.peg or 1158499.3.1509_12.peg
   MetaNetX MNXR50925

11. Phosphoglycerate Mutase, EC 5.4.2.1, 5.4.2.11, 5.4.2.12
   D-Glycerate 2-phosphate ⇌ 3-Phospho-D-glycerate  (cytosol)
   Genes: 1158499.3.1985_33.peg or 1158499.3.297_34.peg
   Rhea 15904; KEGG R01518; MetaNetX MNXR102547

12. Fructose-Bisphosphatase, EC 3.1.3.11
   D-Fructose 1,6-bisphosphate + H2O → D-Fructose 6-phosphate + phosphate  (cytosol)
   Genes: 1158499.3.2079_9.peg
   MetaNetX MNXR99465

13. Glucose-6-Phosphate Isomerase, EC 5.3.1.9
   D-Glucose 6-phosphate ⇌ D-Fructose 6-phosphate  (cytosol)
   Genes: 1158499.3.457_27.peg
   MetaNetX MNXR102535

14. Phosphoglucomutase, EC 5.4.2.2, 5.4.2.5, 5.4.2.8
   D-Glucose 1-phosphate ⇌ D-Glucose 6-phosphate  (cytosol)
   KEGG R08639; MetaNetX MNXR102548

15. Salicin 6 phosphate glucohydrolase, EC 3.2.1.86
   H2O + Salicin 6-phosphate → 2-(Hydroxymethyl)phenol + beta-D-glucose 6-phosphate  (cytosol)
   Genes: UEE_RS16725
   MetaNetX MNXR54928

16. Arbutin 6-phosphate glucohydrolase, EC 3.2.1.86
   Arbutin 6-phosphate + H2O → D-Glucose 6-phosphate + Hydroquinone  (cytosol)
   Genes: UEE_RS16725
   MetaNetX MNXR80352

17. Arbutin 6-phosphate glucohydrolase, EC 3.2.1.86
   Arbutin 6-phosphate + H2O → beta-D-glucose 6-phosphate + Hydroquinone  (cytosol)
   Genes: UEE_RS16725
   MetaNetX MNXR79708

18. alcohol dehydrogenase (ethanol), EC 1.1.1.1, 1.1.1.71
   Ethanol + NAD+ ⇌ Acetaldehyde + H+ + NADH  (cytosol)
   Genes: UEE_RS04715 or UEE_RS16150
   Rhea 25293; KEGG R00754; MetaNetX MNXR95725

19. Aldehyde Dehydrogenase (Acetaldehyde, NAD), EC 1.2.1.3, 1.2.1.5
   Acetaldehyde + H2O + NAD+ → Acetate + 2 H+ + NADH  (cytosol)
   Genes: UEE_RS12600 or UEE_RS11690
   Rhea 25297; KEGG R00710; MetaNetX MNXR95749

20. Acetyl Coenzyme A Synthetase, EC 6.2.1.1
   Acetate + ATP + CoA → Acetyl-CoA + AMP + Diphosphate  (cytosol)
   Genes: UEE_RS10590
   Rhea 23179; KEGG R00235; MetaNetX MNXR95413

21. pyruvate dehydrogenase (dihydrolipoamide) reversible, EC 2.3.1.12
   S-Acetyldihydrolipoamide + CoA ⇌ Acetyl-CoA + dihydrolipoamide  (cytosol)
   Genes: UEE_RS07010
   MetaNetX MNXR55828

22. pyruvate dehydrogenase (dihydrolipoamide dehydrogenase), EC 1.8.1.4
   dihydrolipoamide + NAD+ → H+ + lipoamide + NADH  (cytosol)
   Genes: UEE_RS09465 or UEE_RS07015 or UEE_RS04660
   MetaNetX MNXR55548

23. Thiamin diphosphate carboxylase
   Acetaldehyde + Thiamine diphosphate ⇌ Hydroxy ethyl Thiamin diphosphate  (cytosol)
   Genes: UEE_RS16340
   MetaNetX MNXR73687

24. aldehyde dehydrogenase D glyceraldehyde NAD
   D-Glyceraldehyde + H2O + NAD+ → D-glycerate + 2 H+ + NADH  (cytosol)
   Genes: UEE_RS11690 or UEE_RS12600

25. 6-phospho-beta-glucosidase, EC 3.2.1.86
   6-Phospho-beta-D-glucosyl-(1,4)-D-glucose + H2O → D-Glucose 6-phosphate + D-glucose  (cytosol)
   Genes: UEE_RS16725
   MetaNetX MNXR93692

26. aldose 1-epimerase (glucose), reversible, EC 5.1.3.3
   beta D-glucose ⇌ D-glucose  (cytosol)
   Genes: UEE_RS13660
   MetaNetX MNXR93728

27. Hexokinase (D-Glucose:ATP), EC 2.7.1.1, 2.7.1.2
   ATP + D-glucose → ADP + D-Glucose 6-phosphate + H+  (cytosol)
   Genes: UEE_RS09605
   Rhea 17828; KEGG R00299; MetaNetX MNXR100612

28. Enolase, EC 4.2.1.11
   D-Glycerate 2-phosphate ⇌ H2O + Phosphoenolpyruvate  (cytosol)
   Genes: 1158499.3.298_3.peg
   Rhea 10167; KEGG R00658; MetaNetX MNXR97932

29. Pyruvate Kinase, EC 2.7.1.40
   ADP + H+ + Phosphoenolpyruvate → ATP + Pyruvate  (cytosol)
   Genes: 1158499.3.1288_36.peg
   Rhea 18160; KEGG R00200; MetaNetX MNXR103371

30. L-Lactate Dehydrogenase, EC 1.1.1.27
   L-lactate + NAD+ ⇌ H+ + NADH + Pyruvate  (cytosol)
   Genes: UEE_RS14950 or UEE_RS16600
   Rhea 23447; KEGG R00703; MetaNetX MNXR101040

31. fructose-1-phosphate kinase, EC 2.7.1.56
   ATP + D-Fructose 1-phosphate → ADP + D-Fructose 1,6-bisphosphate + H+  (cytosol)
   Genes: UEE_RS05175 and UEE_RS12970
   MetaNetX MNXR2301

32. ATPD-glucose 6-phosphotransferase, EC 2.7.1.1
   ATP + beta D-glucose → ADP + beta-D-glucose 6-phosphate + H+  (cytosol)
   Genes: UEE_RS09605
   MetaNetX MNXR5673

33. Phosphofructokinase, EC 2.7.1.11
   ATP + D-Tagatose 6-phosphate → ADP + H+ + D-Tagatose 1,6-biphosphate  (cytosol)
   Genes: (UEE_RS05175 and UEE_RS12970) or UEE_RS10420
   MetaNetX MNXR4173

Genes: UEE_RS16725, UEE_RS10590, UEE_RS08615, UEE_RS04715, UEE_RS16150, UEE_RS12600, UEE_RS11690, 1158499.3.298_3.peg, 1158499.3.1698_5.peg, 1158499.3.2170_4.peg, 1158499.3.2079_9.peg, UEE_RS05175, UEE_RS12970, UEE_RS06365, UEE_RS13660, 1158499.3.1278_15.peg, 1158499.3.1509_12.peg, UEE_RS09605, UEE_RS14950, UEE_RS16600, UEE_RS07010, UEE_RS09465, UEE_RS07015, UEE_RS04660, 1158499.3.1289_22.peg, UEE_RS10420, 1158499.3.457_27.peg, 1158499.3.295_30.peg, 1158499.3.1985_33.peg, 1158499.3.297_34.peg, 1158499.3.1288_36.peg, UEE_RS16340, 1158499.3.296_45.peg